metaCyc (sthiele/pyasp): alcaligin biosynthesis
Organism: an organism or community that the file does not name
3 reactions.
The model file names no subsystems; reactions are grouped by the subsystem or pathway that their identifiers have in BiGG, VMH, KEGG or MetaCyc, so a group may be only a fragment of its pathway.

1. RXN-11010
   H+: H + N-hydroxy-N-succinyl-putrescine: C8H16N2O4 + NADPH: C21H26N7O17P3 + oxygen: O2 <=> 3-[4-amino-3-hydroxybutyl]-hydroxy-carbamoyl-propanoate: C8H16N2O5 + NADP+: C21H25N7O17P3 + H2O: H2O  (CCO-CYTOSOL)

2. RXN-11011
   2 3-[4-amino-3-hydroxybutyl]-hydroxy-carbamoyl-propanoate: C8H16N2O5 + ATP: C10H13N5O13P3 <=> 2 H+: H + pre-alcaligin: C16H30N4O9 + AMP: C10H12N5O7P + diphosphate: HO7P2  (CCO-CYTOSOL)

3. RXN-11012
   pre-alcaligin: C16H30N4O9 + ATP: C10H13N5O13P3 <=> 2 H+: H + alcaligin: C16H28N4O8 + AMP: C10H12N5O7P + diphosphate: HO7P2  (CCO-CYTOSOL)